Cardiolipin Biosynthesis CL(18:1(9Z)/20:2(11Z,14Z)/18:0/20:3(11Z,14Z,17Z)) (SMP0215191)

Organism: Homo sapiens
Category: Metabolic

Description
Cardiolipin (CL) is an important component of the inner mitochondrial membrane where it constitutes about 20% of the total lipid composition. It is essential for the optimal function of numerous enzymes that are involved in mitochondrial energy metabolism (Wikipedia). Cardiolipin biosynthesis occurs mainly in the mitochondria, but there also exists an alternative synthesis route for CDP-diacylglycerol that takes place in the endoplasmic reticulum. This second route may supplement this pathway. All membrane-localized enzymes are coloured dark green in the image. First, dihydroxyacetone phosphate (or glycerone phosphate) from glycolysis is used by the cytosolic enzyme glycerol-3-phosphate dehydrogenase [NAD(+)] to synthesize sn-glycerol 3-phosphate. Second, the mitochondrial outer membrane enzyme glycerol-3-phosphate acyltransferase esterifies an acyl-group to the sn-1 position of sn-glycerol 3-phosphate to form 1-acyl-sn-glycerol 3-phosphate (lysophosphatidic acid or LPA). Third, the enzyme 1-acyl-sn-glycerol-3-phosphate acyltransferase converts LPA into phosphatidic acid (PA or 1,2-diacyl-sn-glycerol 3-phosphate) by esterifying an acyl-group to the sn-2 position of the glycerol backbone. PA is then transferred to the inner mitochondrial membrane to continue cardiolipin synthesis. Fourth, magnesium-dependent phosphatidate cytidylyltransferase catalyzes the conversion of PA into CDP-diacylglycerol. Fifth, CDP-diacylglycerol--glycerol-3-phosphate 3-phosphatidyltransferase synthesizes phosphatidylglycerophosphate (PGP). Sixth, phosphatidylglycerophosphatase and protein-tyrosine phosphatase dephosphorylates PGP to form phosphatidylglycerol (PG). Last, cardiolipin synthase catalyzes the synthesis of cardiolipin by transferring a phosphatidyl group from a second CDP-diacylglycerol to PG. It requires a divalent metal cation cofactor.

Reactions among these elements
1. Dihydroxyacetone phosphate + NADH => Glycerol 3-phosphate + NAD; catalyst: Glycerol-3-phosphate dehydrogenase [NAD(+)], cytoplasmic (GPD1)
2. Oleoyl-CoA + Glycerol 3-phosphate => Coenzyme A + LysoPA(18:1(9Z)/0:0); catalyst: Glycerol-3-phosphate acyltransferase (GPAM), glycerol-3-phosphate acyltransferase
3. LysoPA(18:1(9Z)/0:0) + Eicosadienoyl-CoA => Coenzyme A + PA(18:1(9Z)/20:2(11Z,14Z)); catalyst: 1-Acyl-sn-glycerol-3-phosphate acyltransferase epsilon

Proteins
Glycerol-3-phosphate dehydrogenase [NAD(+)], cytoplasmic (GPD1, P21695); 1-Acyl-sn-glycerol-3-phosphate acyltransferase epsilon (AGPAT5, Q9NUQ2); Phosphatidate cytidylyltransferase 2 (CDS2, O95674); CDP-diacylglycerol--glycerol-3-phosphate 3-phosphatidyltransferase, mitochondrial (PGS1, Q32NB8); Phosphatidylglycerophosphatase and protein-tyrosine phosphatase 1 (PTPMT1, Q8WUK0); Cardiolipin synthase (CRLS1, Q9UJA2); Glycerol-3-phosphate acyltransferase

Genes in the diagram
GPAM

Metabolites
Coenzyme A; Cytidine monophosphate; Cytidine triphosphate; Dihydroxyacetone phosphate; Eicosadienoyl-CoA; Glycerol 3-phosphate; Hydrogen Ion; LysoPA(18:1(9Z)/0:0); NAD; NADH; Oleoyl-CoA; PA(18:1(9Z)/20:2(11Z,14Z)); PG(16:0/16:0); Phosphate; Pyrophosphate; Water

References
PMID 16678169, PMID 21173190, PMID 22409430, PMID 16460752, PMID 24549054, PMID 7772607, PMID 14702039, PMID 17974005